Model Exported from COBRA Toolbox (emilpaulitz/PCM): MetaCyc:pyrimidine ribonucleosides salvage I
Organism: an organism or community that the file does not name
5 reactions and 2 genes.

reaction | equation | compartment | EC | gene rule | PMID
R00513_EXP_1: ATP:cytidine 5'-phosphotransferase | Adenosine 5-triphosphate + Cytidine + 0.0537798 prot_Q9LK34 → Adenosine 5-diphosphate + H+, proton + Cytidine 5-monophosphate | chloroplast | 2.7.1.213, 2.7.1.48 | At3g27190 | -
R01878: cytidine aminohydrolase | H2O, water + H+, proton + Cytidine + 0.44804 prot_standard → Uridine + Ammonia | chloroplast | 3.5.4.5 | - | -
R00964_EXP_1: ATP:uridine 5'-phosphotransferase | Adenosine 5-triphosphate + Uridine + 0.0537798 prot_Q9LK34 → Adenosine 5-diphosphate + H+, proton + Uridine 5-phosphate | chloroplast | 2.7.1.213, 2.7.1.48 | At3g27190 | -
R00964_EXP_2: ATP:uridine 5'-phosphotransferase | Adenosine 5-triphosphate + Uridine + 0.053998 prot_Q9FKS0 → Adenosine 5-diphosphate + H+, proton + Uridine 5-phosphate | chloroplast | 2.7.1.213, 2.7.1.48 | At5g40870 | -
R00513_EXP_2: ATP:cytidine 5'-phosphotransferase | Adenosine 5-triphosphate + Cytidine + 0.053998 prot_Q9FKS0 → Adenosine 5-diphosphate + H+, proton + Cytidine 5-monophosphate | chloroplast | 2.7.1.213, 2.7.1.48 | At5g40870 | -

Genes: At3g27190, At5g40870